Lactobacillus plantarum subsp. plantarum P-8 (Tjmoutinho/Lactobacillus), a genome-scale metabolic model of Lactiplantibacillus plantarum subsp. plantarum: subsystems with one or two reactions
The model file names no subsystems; reactions are grouped by the subsystem or pathway that their identifiers have in BiGG, VMH, KEGG or MetaCyc, so a group may be only a fragment of its pathway.

Biosynthesis of siderophore group nonribosomal peptides
1. Isochorismate pyruvate-hydrolase, EC 3.3.2.1
   H2O + Isochorismate -> Pyruvate + 2,3-Dihydroxy-2,3-dihydrobenzoate  (cytosol)
   Genes: 767468__SBML_DOT0SBML_DOT__peg_._1268

Limonene and pinene degradation
1. trans-2-Methyl-5-isopropylhexa-2,5-dienal dehydrogenase, EC 1.2.1.-
   H2O + NAD + trans-2-Methyl-5-isopropylhexa-2,5-dienal <-> NADH + 2 H+ + trans-2-Methyl-5-isopropylhexa-2,5-dienoic acid  (cytosol)
   Genes: 767468__SBML_DOT0SBML_DOT__peg_._2119
2. cis-2-Methyl-5-isopropylhexa-2,5-dienal dehydrogenase, EC 1.2.1.-
   H2O + NAD + cis-2-Methyl-5-isopropylhexa-2,5-dienal <-> NADH + 2 H+ + cis-2-Methyl-5-isopropylhexa-2,5-dienoic acid  (cytosol)
   Genes: 767468__SBML_DOT0SBML_DOT__peg_._2119

S-adenosyl-L-methionine cycle I
1. S-ribosylhomocysteine lyase, EC 4.4.1.21
   S-Ribosylhomocysteine -> Homocysteine + 4-5-dihydroxy-2-3-pentanedione  (cytosol)
   Genes: 767468__SBML_DOT0SBML_DOT__peg_._576

superpathway of purines degradation in plants
1. Guanosine aminohydrolase, EC 3.5.4.15
   H2O + H+ + Guanosine <-> NH3 + Xanthosine  (cytosol)
   Genes: 767468__SBML_DOT0SBML_DOT__peg_._2104

homospermidine biosynthesis
1. Spermidine:putrescine 4-aminobutyltransferase (propane-1,3-diamine-forming), EC 2.5.1.44, 2.5.1.45
   Putrescine + Spermidine <-> 1,3-Propanediamine + Homospermidine  (cytosol)
   Genes: 767468__SBML_DOT0SBML_DOT__peg_._2162

(aminomethyl)phosphonate degradation
1. diphosphate phosphohydrolase, EC 3.6.1.1
   H2O + PPi -> 2 Phosphate + H+  (cytosol)
   Genes: 767468__SBML_DOT0SBML_DOT__peg_._1426

Tropane, piperidine and pyridine alkaloid biosynthesis
1. Putrescine:putrescine 4-aminobutyltransferase (ammonia-forming), EC 2.5.1.44
   2 Putrescine <-> NH3 + Homospermidine  (cytosol)
   Genes: 767468__SBML_DOT0SBML_DOT__peg_._2162

Inositol phosphate metabolism
1. 1D-myo-Inositol 1-phosphate phosphohydrolase, EC 3.1.3.25
   H2O + Inositol 1-phosphate -> Phosphate + L-Inositol  (cytosol)
   Genes: 767468__SBML_DOT0SBML_DOT__peg_._1752
2. 1D-myo-Inositol 4-phosphate phosphohydrolase, EC 3.1.3.25
   H2O + Inositol 4-phosphate -> Phosphate + L-Inositol  (cytosol)
   Genes: 767468__SBML_DOT0SBML_DOT__peg_._1752

pyruvate fermentation to opines
1. N-(D-1-carboxyethyl)-beta-alanine:NAD+ oxidoreductase (beta-alanine-forming), EC 1.5.1.26
   H2O + NAD + beta-Alanopine <-> NADH + Pyruvate + H+ + beta-Alanine  (cytosol)
   Genes: 767468__SBML_DOT0SBML_DOT__peg_._1451

L-proline biosynthesis II (from arginine)
1. L-Citrulline N5-carbamoyldihydrolase, EC 3.5.1.20
   H2O + 2 H+ + Citrulline <-> CO2 + NH3 + Ornithine  (cytosol)
   Genes: 767468__SBML_DOT0SBML_DOT__peg_._2120 or 767468__SBML_DOT0SBML_DOT__peg_._2740 or 767468__SBML_DOT0SBML_DOT__peg_._2862 or 767468__SBML_DOT0SBML_DOT__peg_._2864 or 767468__SBML_DOT0SBML_DOT__peg_._54

poly(ribitol phosphate) wall teichoic acid biosynthesis I (B. subtilis)
1. UDP-N-acetyl-D-mannosamine:N-acetyl-beta-D-glucosaminyldiphosphoundecaprenol beta-1,4-N-acetylmannosaminyltransferase, EC 2.4.1.187
   UDP-N-acetyl-D-mannosamine + Undecaprenyl diphospho N-acetyl-glucosamine <-> UDP + N-Acetyl-beta-D-mannosaminyl-1,4-N-acetyl-D- glucosaminyldiphosphoundecaprenol  (cytosol)
   Genes: 767468__SBML_DOT0SBML_DOT__peg_._451

fructan biosynthesis
1. sucrose:sucrose 1'-beta-D-fructosyltransferase, EC 2.4.1.99
   2 Sucrose <-> D-Glucose + 1F-beta-D-Fructosylsucrose  (cytosol)
   Genes: 767468__SBML_DOT0SBML_DOT__peg_._2270 or 767468__SBML_DOT0SBML_DOT__peg_._452

glycerol degradation I
1. glycerol transport in/out via diffusion reversible
   Glycerol [cytosol] <-> Glycerol [extracellular]
   Genes: 767468__SBML_DOT0SBML_DOT__peg_._142 or 767468__SBML_DOT0SBML_DOT__peg_._2791 or 767468__SBML_DOT0SBML_DOT__peg_._326 or 767468__SBML_DOT0SBML_DOT__peg_._89 or 767468__SBML_DOT0SBML_DOT__peg_._932

citrate lyase activation
1. ATP:3'-dephospho-CoA 5-triphosphoribosyltransferase, EC 2.4.2.52, 2.7.8.25
   ATP + Dephospho-CoA <-> Adenine + 2'-(5''-triphosphoribosyl)-3'-dephospho-CoA  (cytosol)
   Genes: 767468__SBML_DOT0SBML_DOT__peg_._1954

Clavulanic acid biosynthesis
1. rxn03762, EC 2.5.1.66
   L-Arginine + Glyceraldehyde3-phosphate <-> Phosphate + H+ + L-N2-(2-Carboxyethyl)arginine  (cytosol)
   Genes: 767468__SBML_DOT0SBML_DOT__peg_._1941 or 767468__SBML_DOT0SBML_DOT__peg_._398

Synthesis and degradation of ketone bodies
1. acetyl-CoA:acetoacetyl-CoA C-acetyltransferase (thioester-hydrolysing, carboxymethyl-forming), EC 2.3.3.10, 4.1.3.5
   H2O + Acetyl-CoA + Acetoacetyl-CoA -> CoA + H+ + HMG-CoA  (cytosol)
   Genes: 767468__SBML_DOT0SBML_DOT__peg_._1625

Arachidonic acid metabolism
1. Glutathione: 15-HPETE oxidoreductase, EC 1.11.1.9
   2 GSH + 15(S)-HPETE <-> H2O + Oxidized glutathione + 15(S)-HETE  (cytosol)
   Genes: 767468__SBML_DOT0SBML_DOT__peg_._195
2. Glutathione: 5-HPETE oxidoreductase, EC 1.11.1.9
   2 GSH + 5(S)-HPETE <-> H2O + Oxidized glutathione + 5-HETE  (cytosol)
   Genes: 767468__SBML_DOT0SBML_DOT__peg_._195

Ether lipid metabolism
1. rxn07261, EC 2.7.8.1
   CMP + 2 H+ + Plasmenylethanolamine <-> CDPethanolamine + 1-Alkenyl-2-acylglycerol  (cytosol)
   Genes: 767468__SBML_DOT0SBML_DOT__peg_._1793
2. CDPethanolamine:1-alkyl-2-acylglycerol ethanolaminephosphotransferase, EC 2.7.8.1
   CDPethanolamine + 1-Alkyl-2-acylglycerol <-> CMP + 2 H+ + 1-Alkyl-2-acylglycerophosphoethanolamine  (cytosol)
   Genes: 767468__SBML_DOT0SBML_DOT__peg_._1793

Lipoic acid metabolism
1. ATP:lipoate adenylyltransferase, EC 2.7.7.63
   ATP + Lipoate <-> PPi + Lipoyl-AMP  (cytosol)
   Genes: 767468__SBML_DOT0SBML_DOT__peg_._2169 or 767468__SBML_DOT0SBML_DOT__peg_._2238

succinoglycan biosynthesis
1. UDP galactose:undecaprenyl-phosphate galactose phosphotransferase, EC 2.7.8.6
   UDP-galactose + Undecaprenylphosphate <-> UMP + alpha-D-Galactosyl-diphosphoundecaprenol  (cytosol)
   Genes: 767468__SBML_DOT0SBML_DOT__peg_._1713

Polycyclic aromatic hydrocarbon degradation
1. rxn03921, EC 1.2.1.-
   H2O + NAD + 1-Hydroxy-2-naphthaldehyde <-> NADH + 2 H+ + 1-Hydroxy-2-naphthoate  (cytosol)
   Genes: 767468__SBML_DOT0SBML_DOT__peg_._2119
2. 2-formylbenzoate:NAD+ oxidoreductase, EC 1.2.1.78
   H2O + NAD + o-Formylbenzoic acid <-> NADH + 2 H+ + Phthalate  (cytosol)
   Genes: 767468__SBML_DOT0SBML_DOT__peg_._2119

Chloroalkane and chloroalkene degradation
1. trans-3-Chloro-2-propene-1-ol:NAD+ oxidoreductase, EC 1.1.1.1
   NAD + trans-3-Chloro-2-propene-1-ol <-> NADH + H+ + 3-Chloroallyl aldehyde  (cytosol)
   Genes: 767468__SBML_DOT0SBML_DOT__peg_._1273 or 767468__SBML_DOT0SBML_DOT__peg_._2355 or 767468__SBML_DOT0SBML_DOT__peg_._2497 or 767468__SBML_DOT0SBML_DOT__peg_._287 or 767468__SBML_DOT0SBML_DOT__peg_._2924
2. cis-3-Chloro-2-propene-1-ol:NAD+ oxidoreductase, EC 1.1.1.1
   NAD + cis-3-Chloro-2-propene-1-ol <-> NADH + H+ + cis-3-Chloroallyl aldehyde  (cytosol)
   Genes: 767468__SBML_DOT0SBML_DOT__peg_._1273 or 767468__SBML_DOT0SBML_DOT__peg_._2355 or 767468__SBML_DOT0SBML_DOT__peg_._2497 or 767468__SBML_DOT0SBML_DOT__peg_._287 or 767468__SBML_DOT0SBML_DOT__peg_._2924

Flavone and flavonol biosynthesis
1. S-Adenosyl-L-methionine:5,7,4'-trihydroxyflavone 4'-O-methyltransferase, EC 2.1.1.75
   S-Adenosyl-L-methionine + Apigenin <-> S-Adenosyl-homocysteine + H+ + Acacetin  (cytosol)
   Genes: 767468__SBML_DOT0SBML_DOT__peg_._1301 or 767468__SBML_DOT0SBML_DOT__peg_._2577

Butanoate metabolism
1. (R)-Acetoin racemase, EC 5.1.2.4
   ACTN <-> (S)-Acetoin  (cytosol)
   Genes: 767468__SBML_DOT0SBML_DOT__peg_._1236

rubber biosynthesis
1. Farnesyl diphosphate:Isopentenyl diphosphate farnesyl cistransferase, EC 2.5.1.-
   Isopentenyldiphosphate + Farnesyldiphosphate -> PPi + H+ + trans,trans,cis-Geranylgeranyl diphosphate  (cytosol)
   Genes: 767468__SBML_DOT0SBML_DOT__peg_._1610

Nitrogen metabolism
1. nitrite:NADP+ oxidoreductase, EC 1.7.1.2, 1.7.1.3
   H2O + NADP + Nitrite <-> NADPH + H+ + Nitrate  (cytosol)
   Genes: 767468__SBML_DOT0SBML_DOT__peg_._2669

sophoraflavanone G biosynthesis
1. dimethylallyl-diphosphate:leachianone-G 2''-dimethylallyltransferase, EC 2.5.1.71
   DMAPP + Leachianone G <-> PPi + H+ + Sophoraflavanone G  (cytosol)
   Genes: 767468__SBML_DOT0SBML_DOT__peg_._1197

galactitol degradation
1. galactitol-1-phosphate:NAD+ oxidoreductase, EC 1.1.1.251
   NAD + Galactitol 1-phosphate <-> NADH + L-Tagatose 6-phosphate  (cytosol)
   Genes: 767468__SBML_DOT0SBML_DOT__peg_._2873

glycerol degradation V
1. Phosphoenolpyruvate:glycerone phosphotransferase, EC 2.7.1.121
   Phosphoenolpyruvate + Glycerone <-> Pyruvate + Glycerone-phosphate  (cytosol)
   Genes: 767468__SBML_DOT0SBML_DOT__peg_._141 or 767468__SBML_DOT0SBML_DOT__peg_._141 or 767468__SBML_DOT0SBML_DOT__peg_._140 or (767468__SBML_DOT0SBML_DOT__peg_._138 or 767468__SBML_DOT0SBML_DOT__peg_._139)

Fatty Acid Degradation
1. primary_alcohol:NAD+ oxidoreductase, EC 1.1.1.1, 1.1.1.71
   NAD + 1-Alcohol <-> NADH + H+ + RCHO  (cytosol)
   Genes: 767468__SBML_DOT0SBML_DOT__peg_._1273 or 767468__SBML_DOT0SBML_DOT__peg_._2355 or 767468__SBML_DOT0SBML_DOT__peg_._2497 or 767468__SBML_DOT0SBML_DOT__peg_._287 or 767468__SBML_DOT0SBML_DOT__peg_._2924
2. Acetyl-CoA:acetyl-CoA C-acetyltransferase, EC 2.3.1.9
   2 Acetyl-CoA -> CoA + Acetoacetyl-CoA  (cytosol)

heterolactic fermentation
1. rxn11040, EC 1.1.1.343, 1.1.1.44
   NAD + 6-Phospho-D-gluconate <-> NADH + CO2 + D-Ribulose5-phosphate  (cytosol)
   Genes: 767468__SBML_DOT0SBML_DOT__peg_._1166 or 767468__SBML_DOT0SBML_DOT__peg_._951

ATP biosynthesis
1. F(1)-ATPase, EC 3.6.3.14, 7.1.2.2
   ADP [cytosol] + Phosphate [cytosol] + 4 H+ [extracellular] <-> H2O [cytosol] + ATP [cytosol] + 3 H+ [cytosol]
   Genes: 767468__SBML_DOT0SBML_DOT__peg_._1942 and 767468__SBML_DOT0SBML_DOT__peg_._1943 and 767468__SBML_DOT0SBML_DOT__peg_._1944 and 767468__SBML_DOT0SBML_DOT__peg_._1945

D-Alanine metabolism
1. alanine racemase, EC 5.1.1.1
   L-Alanine <-> D-Alanine  (cytosol)
   Genes: 767468__SBML_DOT0SBML_DOT__peg_._410 or 767468__SBML_DOT0SBML_DOT__peg_._1151
2. D-AlanineD-Alanine ligase (ADP-forming), EC 6.3.2.4
   ATP + 2 D-Alanine -> ADP + Phosphate + H+ + Ala-Ala  (cytosol)

Citrate cycle (TCA cycle)
1. (S)-malate hydro-lyase (fumarate-forming), EC 4.2.1.2
   L-Malate <-> H2O + Fumarate  (cytosol)
   Genes: 767468__SBML_DOT0SBML_DOT__peg_._875

Lipopolysaccharide biosynthesis
1. CTP:3-deoxy-D-manno-octulosonate cytidylyltransferase, EC 2.7.7.38
   CTP + KDO -> PPi + H+ + CMP-KDO  (cytosol)
   Genes: 767468__SBML_DOT0SBML_DOT__peg_._1609

superpathway of methylglyoxal degradation
1. D-lactate dehydrogenase, EC 1.1.-.-, 1.1.2.4, 1.1.5.-
   D-Lactate + Ubiquinone-8 -> Pyruvate + Ubiquinol-8  (cytosol)
   Genes: 767468__SBML_DOT0SBML_DOT__peg_._1617 or 767468__SBML_DOT0SBML_DOT__peg_._663

aerobic respiration I (cytochrome c)
1. dihydronicotinamide adenine dinucleotide-coenzyme Q reductase, EC 1.6.5.2, 1.6.5.3, 1.6.5.9
   NADH + H+ + Ubiquinone-8 -> NAD + Ubiquinol-8  (cytosol)
   Genes: 767468__SBML_DOT0SBML_DOT__peg_._272

dibenzothiophene desulfurization
1. 2'-hydroxybiphenyl-2-sulfinate sulfohydrolase, EC 3.13.1.3
   H2O + 2'-Hydroxybiphenyl-2-sulfinate <-> Sulfite + 2-Biphenylol  (cytosol)
   Genes: 767468__SBML_DOT0SBML_DOT__peg_._145 or 767468__SBML_DOT0SBML_DOT__peg_._162 or 767468__SBML_DOT0SBML_DOT__peg_._165 or 767468__SBML_DOT0SBML_DOT__peg_._3059

lactose degradation II
1. 3-Ketolactose galactohydrolase, EC 3.2.1.23
   H2O + 3-Ketolactose <-> beta-D-Glucose + 3-Keto-beta-D-galactose  (cytosol)
   Genes: 767468__SBML_DOT0SBML_DOT__peg_._3017

Carotenoid biosynthesis
1. violaxanthin-neoxanthin isomerase (epoxide-opening), EC 5.3.99.9
   Violaxanthin <-> Neoxanthin  (cytosol)
   Genes: 767468__SBML_DOT0SBML_DOT__peg_._2573 or 767468__SBML_DOT0SBML_DOT__peg_._476
2. violaxanthin-neoxanthin isomerase (epoxide-opening), EC 5.3.99.9
   9'-cis-Neoxanthin <-> 9-cis-Violaxanthin  (cytosol)
   Genes: 767468__SBML_DOT0SBML_DOT__peg_._2573 or 767468__SBML_DOT0SBML_DOT__peg_._476

Cyanoamino acid metabolism
1. (Z)-phenylacetaldehyde-oxime hydro-lyase, EC 4.99.1.7
   (Z)-Phenylacetaldehyde oxime <-> H2O + Benzyl cyanide  (cytosol)
   Genes: 767468__SBML_DOT0SBML_DOT__peg_._410

ophiobolin F biosynthesis
1. geranylgeranyl-diphosphate:isopentenyl-diphosphate transtransferase, EC 2.5.1.81
   Isopentenyldiphosphate + Geranylgeranyl diphosphate -> PPi + H+ + pendp  (cytosol)
   Genes: (767468__SBML_DOT0SBML_DOT__peg_._833 or 767468__SBML_DOT0SBML_DOT__peg_._892) or 767468__SBML_DOT0SBML_DOT__peg_._834

Metabolism of xenobiotics by cytochrome P450
1. Trichloroethanol:NAD+ oxidoreductase, EC 1.1.1.1
   NADH + H+ + Chloral hydrate <-> H2O + NAD + Trichloroethanol  (cytosol)
   Genes: 767468__SBML_DOT0SBML_DOT__peg_._1273 or 767468__SBML_DOT0SBML_DOT__peg_._2355 or 767468__SBML_DOT0SBML_DOT__peg_._2497 or 767468__SBML_DOT0SBML_DOT__peg_._287 or 767468__SBML_DOT0SBML_DOT__peg_._2924

Ascorbate and aldarate metabolism
1. rxn07493, EC 2.7.7.-, 2.7.7.69
   Phosphate + H+ + GDP-L-galactose <-> GDP + L-Galactose 1-phosphate  (cytosol)
   Genes: 767468__SBML_DOT0SBML_DOT__peg_._1455

Glycosphingolipid biosynthesis - ganglio series
1. CMP-N-acetylneuraminate:alpha-N-acetylneuraminyl-2,3-beta-D-galactoside alpha-2,8-N-acetylneuraminyltransferase, EC 2.4.99.8
   CMP-N-acetylneuraminate + GM3 <-> CMP + H+ + GD3  (cytosol)
   Genes: 767468__SBML_DOT0SBML_DOT__peg_._1218
2. D-Galactosyl-N-acetyl-D-galactosaminyl-(N-acetylneuraminyl)-D- galactosyl-D-glucosylceramide galactohydrolase, EC 3.2.1.23
   H2O + GM1 <-> Galactose + GM2  (cytosol)
   Genes: 767468__SBML_DOT0SBML_DOT__peg_._3017

Benzoate degradation
1. 4-Carboxymuconolactone carboxy-lyase, EC 4.1.1.44
   H+ + 4-Carboxymuconolactone -> CO2 + 3-oxoadipate-enol-lactone  (cytosol)
   Genes: 767468__SBML_DOT0SBML_DOT__peg_._2337
2. 4-hydroxybenzoate,NADH:oxygen oxidoreductase (1-hydroxylating, decarboxylating), EC 1.14.13.64
   H2O + NAD + CO2 + Quinol -> NADH + O2 + 2 H+ + 4-Hydroxybenzoate  (cytosol)

L-methionine salvage from L-homocysteine
1. S-methylmethionine homocysteine transmethylase, EC 2.1.1.10
   Homocysteine + S-Methyl-L-methionine <-> 2 L-Methionine + H+  (cytosol)
   Genes: 767468__SBML_DOT0SBML_DOT__peg_._989

Zeatin biosynthesis
1. 2-Isopentenyl-diphosphate:ATP delta2-isopentenyltransferase, EC 2.5.1.-, 2.5.1.112
   ATP + DMAPP <-> PPi + H+ + Isopentenyl-ATP  (cytosol)
   Genes: 767468__SBML_DOT0SBML_DOT__peg_._2687
2. 2-Isopentenyl-diphosphate:ADP delta2-isopentenyltransferase, EC 2.5.1.-, 2.5.1.112
   ADP + DMAPP <-> PPi + H+ + Isopentenyl-ADP  (cytosol)
   Genes: 767468__SBML_DOT0SBML_DOT__peg_._2687

L-lysine biosynthesis V
1. rxn04658, EC 1.2.1.-
   NADPH + H+ + N2-Acetyl-L-aminoadipyl-delta-phosphate -> NADP + Phosphate + N2-Acetyl-L-aminoadipate semialdehyde  (cytosol)
   Genes: 767468__SBML_DOT0SBML_DOT__peg_._2119

Sesquiterpenoid and triterpenoid biosynthesis
1. (2E,6E)-farnesyl-diphosphate lyase [(3E,6E)-alpha-farnesene-forming], EC 4.2.3.46
   Farnesyldiphosphate <-> PPi + H+ + alpha-Farnesene  (cytosol)
   Genes: 767468__SBML_DOT0SBML_DOT__peg_._1596

Drug metabolism - other enzymes
1. 5-fluorouridine monophosphate:diphosphate phospho-alpha-D-ribosyl-transferase, EC 2.4.2.10
   PRPP + 5-FU <-> PPi + 5-Fluorouridine monophosphate  (cytosol)
   Genes: 767468__SBML_DOT0SBML_DOT__peg_._2229
2. 5'-deoxy-5-fluorocytidine aminohydrolase, EC 3.5.4.5
   H2O + H+ + 5'-Deoxy-5-fluorocytidine <-> NH3 + Doxifluridine  (cytosol)
   Genes: 767468__SBML_DOT0SBML_DOT__peg_._1215

Styrene degradation
1. AMID5, EC 3.5.1.4
   H2O + Acrylamide -> NH3 + Acrylate  (cytosol)
   Genes: 767468__SBML_DOT0SBML_DOT__peg_._342

C5-Branched dibasic acid metabolism
1. methyloxaloacetate carboxy-lyase (2-oxobutanoate-forming), EC 4.1.1.3
   CO2 + 2-Oxobutyrate <-> H+ + Methyloxaloacetate  (cytosol)
   Genes: 767468__SBML_DOT0SBML_DOT__peg_._1336

Tyrosine metabolism
1. 4-Hydroxyphenylpyruvate:oxygen oxidoreductase (decarboxylating), EC 1.2.3.13
   O2 + 2 p-hydroxyphenylpyruvate <-> 2 CO2 + 2 4-Hydroxyphenylacetate  (cytosol)
   Genes: 767468__SBML_DOT0SBML_DOT__peg_._2158 or 767468__SBML_DOT0SBML_DOT__peg_._2906 or 767468__SBML_DOT0SBML_DOT__peg_._2908 or 767468__SBML_DOT0SBML_DOT__peg_._642 or 767468__SBML_DOT0SBML_DOT__peg_._644
2. 3,4-Dihydroxyphenylethyleneglycol:NAD+ oxidoreductase, EC 1.1.1.1
   NAD + 3,4-Dihydroxyphenylethyleneglycol <-> NADH + H+ + 3,4-Dihydroxymandelaldehyde  (cytosol)
   Genes: 767468__SBML_DOT0SBML_DOT__peg_._1273 or 767468__SBML_DOT0SBML_DOT__peg_._2355 or 767468__SBML_DOT0SBML_DOT__peg_._2497 or 767468__SBML_DOT0SBML_DOT__peg_._287 or 767468__SBML_DOT0SBML_DOT__peg_._2924

sedoheptulose bisphosphate bypass
1. ATP:Sedoheptulose 7-phosphate 1-phosphotransferase, EC 2.7.1.11
   ATP + Sedoheptulose7-phosphate <-> ADP + H+ + Sedoheptulose 1,7-bisphosphate  (cytosol)
   Genes: 767468__SBML_DOT0SBML_DOT__peg_._1476 or (767468__SBML_DOT0SBML_DOT__peg_._1012 or 767468__SBML_DOT0SBML_DOT__peg_._793)

pentose phosphate pathway (oxidative branch) I
1. D-glucose-6-phosphate:NADP+ 1-oxidoreductase, EC 1.1.1.363, 1.1.1.49
   NADP + D-glucose-6-phosphate <-> NADPH + H+ + 6-phospho-D-glucono-1-5-lactone  (cytosol)
   Genes: 767468__SBML_DOT0SBML_DOT__peg_._2195

superpathway of pentose and pentitol degradation
1. D-Arabinonate hydro-lyase, EC 4.2.1.5
   D-Arabinonate <-> H2O + 2-Dehydro-3-deoxy-D-xylonate  (cytosol)
   Genes: 767468__SBML_DOT0SBML_DOT__peg_._118

superpathway of ergosterol biosynthesis I
1. Squalene synthase, EC 2.5.1.21
   NADP + 2 PPi + H+ + Supraene -> NADPH + 2 Farnesyldiphosphate  (cytosol)

L-isoleucine degradation I
1. (S)-3-methyl-2-oxopentanoate:NAD+ 2-oxidoreductase (CoA-methylbutanoylating), EC 1.2.1.-, 1.2.1.25
   NAD + CoA + 3MOP -> NADH + CO2 + 2-Methylbutyryl-CoA  (cytosol)

L-leucine degradation I
1. 4-methyl-2-oxopentanoate:NAD+ oxidoreductase (CoA-mehtylpropanoylating), EC 1.2.1.25
   NAD + CoA + 4MOP -> NADH + CO2 + Isovaleryl-CoA  (cytosol)

enterobacterial common antigen biosynthesis
1. UDP-N-acetyl-D-glucosamine:undecaprenyl-phosphate N-acetyl-D-glucosamine phosphotransferase, EC 2.7.8.33
   UDP-N-acetylglucosamine + Undecaprenylphosphate -> UMP + Undecaprenyl diphospho N-acetyl-glucosamine  (cytosol)